A KEGG organism pathway
Organism: Rhizobium leguminosarum bv. trifolii WSM1325 (Prokaryotes > Bacteria > Alphaproteobacteria > Rhizobium)
Derived from the reference map by orthology, which does not show that the pathway is active here.

## Reactions
  Formamide => Ammonia. Formamide + H2O <=> Formate + Ammonia (R00524, EC 3.5.1.49). Catalysed by formamidase: Rleg_0022, Rleg_6454.
  alpha-Aminopropiononitrile => Alanine. alpha-Aminopropiononitrile + 2 H2O <=> Alanine + Ammonia (R03542, EC 3.5.5.1). Catalysed by nitrilase: Rleg_0020.
  gamma-Amino-gamma-cyanobutanoate => Glutamate. gamma-Amino-gamma-cyanobutanoate + 2 H2O <=> Glutamate + Ammonia (R01887, EC 3.5.5.1). Catalysed by nitrilase: Rleg_0020.
  L-Asparagine => L-Aspartate. L-Asparagine + H2O <=> L-Aspartate + Ammonia (R00485, EC 3.5.1.1). Catalysed by L-asparaginase / beta-aspartyl-peptidase: Rleg_5802.
  3-Cyano-L-alanine => gamma-Glutamyl-beta-cyanoalanine. 3-Cyano-L-alanine + L-Glutamate <=> gamma-Glutamyl-beta-cyanoalanine + H2O (R03970, EC 2.3.2.2). Catalysed by gamma-glutamyltranspeptidase / glutathione hydrolase: Rleg_3580, Rleg_4106, Rleg_4692.
  3-Aminopropiononitrile => gamma-Glutamyl-beta-aminopropiononitrile. 3-Aminopropiononitrile + L-Glutamate <=> gamma-Glutamyl-beta-aminopropiononitrile + H2O (R03971, EC 2.3.2.2). Catalysed by gamma-glutamyltranspeptidase / glutathione hydrolase: Rleg_3580, Rleg_4106, Rleg_4692.
  Dhurrin => (S)-4-Hydroxymandelonitrile. Dhurrin + H2O <=> (S)-4-Hydroxymandelonitrile + beta-D-Glucose (R10035, EC 3.2.1.21). Catalysed by beta-glucosidase: Rleg_6030; beta-glucosidase: Rleg_3701.
  Glycine <=> L-Serine. 5,10-Methylenetetrahydrofolate + Glycine + H2O <=> Tetrahydrofolate + L-Serine (R00945, EC 2.1.2.1). Catalysed by glycine hydroxymethyltransferase: Rleg_1266.
  Prunasin => Mandelonitrile. Prunasin + H2O <=> Mandelonitrile + D-Glucose (R02558, EC 3.2.1.21). Catalysed by beta-glucosidase: Rleg_6030; beta-glucosidase: Rleg_3701.
  Amygdalin => Prunasin. Prunasin + D-Glucose <=> Amygdalin + H2O (R02985, EC 3.2.1.21). Catalysed by beta-glucosidase: Rleg_6030; beta-glucosidase: Rleg_3701.
  Lotaustralin => (2R)-2-Hydroxy-2-methylbutanenitrile. Lotaustralin + H2O <=> (2R)-2-Hydroxy-2-methylbutanenitrile + beta-D-Glucose (R10039, EC 3.2.1.21). Catalysed by beta-glucosidase: Rleg_6030; beta-glucosidase: Rleg_3701.
  Linamarin => Acetone cyanohydrin. Linamarin + H2O <=> Acetone cyanohydrin + beta-D-Glucose (R10040, EC 3.2.1.21). Catalysed by beta-glucosidase: Rleg_6030; beta-glucosidase: Rleg_3701.

Name of this pathway: Cyanoamino acid metabolism - Rhizobium leguminosarum bv. trifolii WSM1325
KEGG pathway rlg00460
Class: Metabolism > Metabolism of other amino acids
